Pathway: 2-Oxocarboxylic acid metabolism - Erysipelothrix enhydrae
KEGG pathway eeh01210
Organism: Erysipelothrix enhydrae (Prokaryotes > Bacteria > other Bacillota > Erysipelothrix)
Derived from the reference map by orthology, which does not show that the pathway is active here.
Only part of this genome's gene assignments is listed here.
Class: Pathway map

2-Oxocarboxylic acids, also called 2-oxo acids and alpha-keto acids, are the most elementary set of metabolites that includes pyruvate (2-oxopropanoate), 2-oxobutanoate, oxaloacetate (2-oxosuccinate) and 2-oxoglutarate. This diagram illustrates the architecture of chain extension and modification reaction modules for 2-oxocarboxylic acids. The chain extension module RM001 is a tricarboxylic pathway where acetyl-CoA derived carbon is used to extend the chain length by one. The chain modification modules RM002 (including RM032) and RM033, together with a reductive amination step (RC00006 or RC00036), generate basic and branched-chain amino acids, respectively. The modification module RM030 is used in the biosynthesis of glucosinolates, a class of plant secondary metabolites, for conversion to oxime followed by addition of thio-glucose moiety. Furthermore, the chain extension from 2-oxoadipate to 2-oxosuberate is followed by coenzyme B biosynthesis in methonogenic archaea.

## Reactions
  2-Oxoglutarate => Succinyl-CoA. 2-Oxoglutarate + CoA + NAD+ <=> Succinyl-CoA + CO2 + NADH + H+ (R08549, EC 1.2.1.105). Catalysed by dihydrolipoyl dehydrogenase: lpdA (LLS04_01870), lpdA (LLS04_05580).
  2-Oxoadipate => Glutaryl-CoA. 2-Oxoadipate + CoA + NAD+ <=> Glutaryl-CoA + CO2 + NADH + H+ (R01933, EC 1.2.1.-). Catalysed by dihydrolipoyl dehydrogenase: lpdA.
  Pyruvate => Acetyl-CoA. Pyruvate + CoA + NAD+ <=> Acetyl-CoA + CO2 + NADH + H+ (R00209, EC 1.2.1.104). Catalysed by pyruvate dehydrogenase E1 component subunit alpha: pdhA (LLS04_01885), pdhA (LLS04_05565); dihydrolipoyl dehydrogenase: lpdA.
  3-Methyl-2-oxobutanoic acid => 2-Methylpropanoyl-CoA. 3-Methyl-2-oxobutanoic acid + CoA + NAD+ <=> 2-Methylpropanoyl-CoA + CO2 + NADH + H+ (R01210, EC 1.2.1.25). Catalysed by dihydrolipoyl dehydrogenase: lpdA.
  (S)-3-Methyl-2-oxopentanoic acid => (S)-2-Methylbutanoyl-CoA. (S)-3-Methyl-2-oxopentanoic acid + CoA + NAD+ <=> (S)-2-Methylbutanoyl-CoA + CO2 + NADH + H+ (R03171, EC 1.2.1.25). Catalysed by dihydrolipoyl dehydrogenase: lpdA.
  4-Methyl-2-oxopentanoate => 3-Methylbutanoyl-CoA. 4-Methyl-2-oxopentanoate + CoA + NAD+ <=> 3-Methylbutanoyl-CoA + CO2 + NADH + H+ (R01651, EC 1.2.1.25). Catalysed by dihydrolipoyl dehydrogenase: lpdA.
